Folate metabolism in Streptococcus pneumoniae 2080076
Subsystem of AGORA2 Streptococcus pneumoniae 2080076, a genome-scale metabolic model of Streptococcus pneumoniae 2080076, version 2.01. It holds 23 reactions and 17 genes.

1. 4-amino-4-deoxychorismate synthase (ADCS), EC 2.6.1.85
   chorismate + L-glutamine → 4-amino-4-deoxychorismate + L-glutamate  (cytosol)
   Genes: 914144.3.1674_21.peg or 914144.3.613_22.peg
   MetaNetX MNXR30623

2. 4-aminobenzoate synthase (ADCL), EC 4.1.3.38
   4-amino-4-deoxychorismate → 4-Aminobenzoate + H+ + Pyruvate  (cytosol)
   Genes: 914144.3.613_22.peg
   MetaNetX MNXR467

3. dihydropteroate synthase (DHPS), EC 2.5.1.15
   2-Amino-4-hydroxy-6-hydroxymethyl-7,8-dihydropteridine + 4-Aminobenzoate → Dihydropteroate + H2O  (cytosol)
   Genes: AMCSP16_RS04610
   MetaNetX MNXR1587

4. dihydrofolate synthase (DHFS), EC 6.3.2.12
   ATP + Dihydropteroate + L-glutamate → ADP + 7,8-Dihydrofolate + H+ + phosphate  (cytosol)
   Genes: 914144.3.186_11_19.peg or 914144.3.279_11_19.peg
   MetaNetX MNXR32670

5. dihydrofolate reductase (DHFOR2), EC 1.5.1.3
   7,8-Dihydrofolate + NADP+ ⇌ Folate + NADPH  (cytosol)
   Genes: AMCSP16_RS10155
   MetaNetX MNXR2269

6. Dihydrofolate Reductase (DHFR), EC 1.5.1.3
   7,8-Dihydrofolate + H+ + NADPH ⇌ NADP+ + 5,6,7,8-Tetrahydrofolate  (cytosol)
   Genes: 914144.3.1465_12.peg
   Rhea 15012; KEGG R00939; MetaNetX MNXR97401

7. TetrahydrofolateL-glutamate gamma-ligase (ADP-forming) (FPGS_tm), EC 6.3.2.17
   ATP + L-glutamate + 5,6,7,8-Tetrahydrofolate → ADP + H+ + phosphate + Tetrahydrofolyl-[Glu](2)  (cytosol)
   Genes: 914144.3.186_11_19.peg or 914144.3.279_11_19.peg
   MetaNetX MNXR82872

8. Formate-Tetrahydrofolate Ligase (FTHFL), EC 6.3.2.17
   ATP + Formate + 5,6,7,8-Tetrahydrofolate → 10-Formyltetrahydrofolate + ADP + phosphate  (cytosol)
   Genes: AMCSP16_RS08630
   MetaNetX MNXR2319

9. Folylpolyglutamate Synthetase (10Fthf) (FPGS7), EC 6.3.2.17
   10-Formyltetrahydrofolate + ATP + 4 L-glutamate → 10-formyltetrahydrofolate-[Glu](5) + ADP + 3 H2O + H+ + phosphate  (cytosol)
   Genes: (AMCSP16_RS04155 or AMCSP16_RS04615) and (AMCSP16_RS04615 or AMCSP16_RS04155)
   MetaNetX MNXR81305

10. Methenyltetrahydrofolate Cyclohydrolase (MTHFC), EC 3.5.4.9
   H2O + 5,10-Methenyltetrahydrofolate ⇌ 10-Formyltetrahydrofolate + H+  (cytosol)
   Genes: AMCSP16_RS08630 or (AMCSP16_RS06775 and AMCSP16_RS06775)
   Rhea 23703; KEGG R01655; MetaNetX MNXR101748

11. dihydropteroate synthase (FOLD3), EC 2.5.1.15
   2-Amino-4-hydroxy-6-hydroxymethyl-7,8-dihydropteridine diphosphate + 4-Aminobenzoate → Dihydropteroate + Diphosphate  (cytosol)
   Genes: 914144.3.278.peg
   MetaNetX MNXR69004

12. Meso-diaminopimelate D-dehydrogenase (DAPMDH), EC 1.4.1.16
   meso-2,6-Diaminoheptanedioate + H2O + NADP+ ⇌ H+ + L-2-Amino-6-oxopimelate + NADPH + Ammonium  (cytosol)
   Genes: 914144.3.1837.peg
   MetaNetX MNXR93769

13. Dihydroneopterin triphosphate pyrophosphatase (DNTPPA), EC 3.6.1.-
   7,8-dihydroneopterin 3-triphosphate(4-) + H2O → Dihydroneopterin monophosphate + H+ + Diphosphate  (cytosol)
   MetaNetX MNXR1717

14. Dihydroneopterin monophosphate dephosphorylase (DNMPPA), EC 3.6.1.-
   Dihydroneopterin monophosphate + H2O → Dihydroneopterin + phosphate  (cytosol)
   MetaNetX MNXR1716

15. dihydroneopterin aldolase (DHNPA), EC 4.1.2.25
   Dihydroneopterin → 2-Amino-4-hydroxy-6-hydroxymethyl-7,8-dihydropteridine + glycolaldehyde  (cytosol)
   Genes: 914144.3.281_7.peg
   MetaNetX MNXR1567

16. 2-amino-4-hydroxy-6-hydroxymethyldihydropteridine diphosphokinase (HPPK), EC 2.7.6.3
   2-Amino-4-hydroxy-6-hydroxymethyl-7,8-dihydropteridine + ATP → 2-Amino-4-hydroxy-6-hydroxymethyl-7,8-dihydropteridine diphosphate + AMP + H+  (cytosol)
   Genes: 914144.3.281_7.peg
   MetaNetX MNXR55638

17. 5-Formethyltetrahydrofolate Cyclo-Ligase (FTHFCL), EC 6.3.3.2
   5-formyltetrahydrofolate(2-) + ATP → ADP + 5,10-Methenyltetrahydrofolate + phosphate  (cytosol)
   Genes: AMCSP16_RS12705
   Rhea 10491; KEGG R02301; MetaNetX MNXR99668

18. Methylenetetrahydrofolate Dehydrogenase (NADP) (MTHFD), EC 1.5.1.5
   5,10-Methylenetetrahydrofolate + NADP+ ⇌ 5,10-Methenyltetrahydrofolate + NADPH  (cytosol)
   Genes: AMCSP16_RS06775 and AMCSP16_RS06775
   Rhea 22815; KEGG R01220; MetaNetX MNXR101749

19. methylenetetrahydrofolate reductase NADPH2 (METFR), EC 1.5.1.20
   5-Methyltetrahydrofolate + NADP+ ⇌ 2 H+ + 5,10-Methylenetetrahydrofolate + NADPH  (cytosol)
   Genes: AMCSP16_RS05790
   MetaNetX MNXR3645

20. GTP 7, 8-8, 9-Dihydrolase (r0120), EC 3.5.4.16
   GTP + H2O → Formamidopyrimidine nucleoside triphosphate  (cytosol)
   Genes: AMCSP16_RS04620
   MetaNetX MNXR2834

21. Formamidopyrimidine Nucleoside Triphosphate 7, 8-8, 9-Dihydrolase (r0775), EC 3.5.4.16
   Formamidopyrimidine nucleoside triphosphate + H2O → 2,5-Diaminopyrimidine nucleoside triphosphate + Formate + H+  (cytosol)
   Genes: AMCSP16_RS04620
   MetaNetX MNXR85297

22. GTP 7, 8-8, 9-Dihydrolase (r0777), EC 3.5.4.16
   2,5-Diaminopyrimidine nucleoside triphosphate → 2,5-Diamino-6-(5-triphosphoryl-3,4-trihydroxy-2-oxopentyl)- amino-4-oxopyrimidine  (cytosol)
   Genes: AMCSP16_RS04620
   MetaNetX MNXR74388

23. 2-Amino-4-Hydroxy-6- (Erythro-1, 2, 3-Trihydroxypropyl) Dihydropteridine Triphosphate 7, 8-8, 9-Dihydrolase (r0708), EC 3.5.4.16
   7,8-dihydroneopterin 3-triphosphate(4-) + H2O → 2,5-Diamino-6-(5-triphosphoryl-3,4-trihydroxy-2-oxopentyl)- amino-4-oxopyrimidine  (cytosol)
   Genes: AMCSP16_RS04620
   MetaNetX MNXR74304

Genes: 914144.3.613_22.peg, 914144.3.1674_21.peg, 914144.3.1837.peg, AMCSP16_RS10155, 914144.3.1465_12.peg, 914144.3.186_11_19.peg, 914144.3.279_11_19.peg, 914144.3.281_7.peg, AMCSP16_RS04610, 914144.3.278.peg, AMCSP16_RS04155, AMCSP16_RS04615, AMCSP16_RS12705, AMCSP16_RS08630, AMCSP16_RS05790, AMCSP16_RS06775, AMCSP16_RS04620